One subsystem of AGORA2 Bacillus cereus VD102, a genome-scale metabolic model of Bacillus cereus VD102, version 2.01: 20 reactions and 35 genes.

- Hydrogen peroxide + Hydantoin-5-propionate ⇌ 4-Imidazolone-5-propanoate + Water + O2 in the cytosol. 4-imidazolone-5-propanoate:oxygen oxidoreductase, encoded by WP_000939608.1.
- 4-Imidazolone-5-propanoate + Water → N-Formimidoyl-L-glutamate + proton in the cytosol. Imidazolonepropionase (EC 3.5.2.7), encoded by (IIK_RS06700 or WP_000887557.1) or (WP_000054636.1 or WP_000711569.1 or IIK_RS23625). Rhea 23663; KEGG R02288; MetaNetX MNXR100896.
- N-Formimidoyl-L-glutamate + Water + proton → Formamide + L-glutamate in the cytosol. formimidoylglutamase (EC 3.5.3.8), encoded by IIK_RS06705 or IIK_RS22860. MetaNetX MNXR33152.
- 2-Oxoglutarate + L-Histidinol phosphate ⇌ L-glutamate + 3-(Imidazol-4-yl)-2-oxopropyl phosphate in the cytosol. Histidinol-phosphate aminotransferase (EC 2.6.1.9), encoded by 1053228.3.1964_9.peg or 1053228.3.3339_9.peg. MetaNetX MNXR31722.
- ATP + 5-Phospho-alpha-D-ribose 1-diphosphate → Diphosphate + 1-(5-Phosphoribosyl)-ATP in the cytosol. ATP phosphoribosyltransferase (EC 2.4.2.17), encoded by 1053228.3.3451_1.peg or 1053228.3.3452_2.peg. MetaNetX MNXR68424.
- Water + 1-(5-Phosphoribosyl)-ATP → proton + Diphosphate + 1-(5-Phosphoribosyl)-AMP in the cytosol. phosphoribosyl-ATP pyrophosphatase (EC 3.6.1.31), encoded by 1053228.3.3444_4.peg. MetaNetX MNXR4426.
- Water + 1-(5-Phosphoribosyl)-AMP → 1-(5-Phosphoribosyl)-5-[(5-phosphoribosylamino)methylideneamino]imidazole-4-carboxamide in the cytosol. phosphoribosyl-AMP cyclohydrolase (EC 3.5.4.19), encoded by 1053228.3.3445_5.peg. MetaNetX MNXR4424.
- 1-(5-Phosphoribosyl)-5-[(5-phosphoribosylamino)methylideneamino]imidazole-4-carboxamide ⇌ 5-[(5-phospho-1-deoxyribulos-1-ylamino)methylideneamino]-1-(5-phosphoribosyl)imidazole-4-carboxamide in the cytosol. 1-(5-phosphoribosyl)-5-[(5-phosphoribosylamino)methylideneamino)imidazole-4-carboxamide isomerase (EC 5.3.1.16), encoded by 1053228.3.3447_6.peg. MetaNetX MNXR4439.
- L-glutamine + 5-[(5-phospho-1-deoxyribulos-1-ylamino)methylideneamino]-1-(5-phosphoribosyl)imidazole-4-carboxamide → 5-Amino-1-(5-Phospho-D-ribosyl)imidazole-4-carboxamide + D-erythro-1-(Imidazol-4-yl)glycerol 3-phosphate + L-glutamate + proton in the cytosol. Imidazole-glycerol-3-phosphate synthase (EC 2.4.2.-), encoded by 1053228.3.3448_7.peg. MetaNetX MNXR31741.
- D-erythro-1-(Imidazol-4-yl)glycerol 3-phosphate → Water + 3-(Imidazol-4-yl)-2-oxopropyl phosphate in the cytosol. imidazoleglycerol-phosphate dehydratase (EC 4.2.1.19), encoded by 1053228.3.3449_8.peg. MetaNetX MNXR3090.
- Water + L-Histidinol phosphate → L-Histidinol + hydrogenphosphate in the cytosol. histidinol-phosphatase (EC 3.1.3.15), encoded by 1053228.3.2647_14.peg or 1053228.3.3443_11.peg. MetaNetX MNXR2969.
- Water + L-Histidinol + 2 Nicotinamide adenine dinucleotide → 3 proton + L-histidine + 2 Nicotinamide adenine dinucleotide - reduced in the cytosol. histidinol dehydrogenase (EC 1.1.1.23), encoded by 1053228.3.3450_15.peg. MetaNetX MNXR2968.
- S-Adenosyl-L-methionine + L-histidine ⇌ 3-Methylhistidine + S-Adenosyl-L-homocysteine + proton in the cytosol. Formation of Methyl-Histidine, encoded by WP_000428847.1 or IIK_RS18110.
- L-histidine → Ammonium + Urocanate in the cytosol. Histidase (EC 4.3.1.3), encoded by IIK_RS06690 or WP_000631850.1. MetaNetX MNXR83116.
- Water + Urocanate → 4-Imidazolone-5-propanoate in the cytosol. Urocanase (EC 4.2.1.49), encoded by IIK_RS06695 or WP_000416706.1. KEGG R02914; MetaNetX MNXR105150.
- L-Histidinol + Nicotinamide adenine dinucleotide ⇌ proton + L-Histidinal + Nicotinamide adenine dinucleotide - reduced in the cytosol. L-histidinol:NAD+ oxidoreductase, encoded by (WP_000407005.1 or IIK_RS17085 or WP_000490297.1) or (IIK_RS17085 or WP_000407005.1 or WP_000490297.1). MetaNetX MNXR58251.
- Water + L-Histidinal + Nicotinamide adenine dinucleotide → 2 proton + L-histidine + Nicotinamide adenine dinucleotide - reduced in the cytosol. L-histidinal:NAD+ oxidoreductase, encoded by (IIK_RS17085 or WP_000407005.1 or WP_000490297.1) or (WP_000490297.1 or IIK_RS17085 or WP_000407005.1). MetaNetX MNXR59227.
- Water + imidazole-4-acetaldehyde + Nicotinamide adenine dinucleotide → 2 proton + imidazol-4-ylacetate + Nicotinamide adenine dinucleotide - reduced in the cytosol. Imidazole Acetaldeyde Dehydrogenase (EC 1.2.1.3), encoded by WP_000716452.1 or IIK_RS17705 or WP_000116809.1. Rhea 31062; KEGG R04065; MetaNetX MNXR95745.
- Water + Indole-3-acetamide → indole-3-acetate + Ammonium in the cytosol. iad[c] amidohydrolase (EC 3.5.1.4), encoded by IIK_RS04745. MetaNetX MNXR81679.
- Water + N-Formyl-L-aspartate ⇌ L-aspartate + Formate in the cytosol. N-Formyl-L-aspartate amidohydrolase, encoded by IIK_RS24370 or IIK_RS13035.

Subsystem: Histidine metabolism